One subsystem of Model Exported from COBRA Toolbox (emilpaulitz/PCM), a genome-scale metabolic model of an organism or community that the file does not name: 12 reactions and 1 gene.

1. sucrose glucohydrolase, EC 3.2.1.10, 3.2.1.20, 3.2.1.26, 3.2.1.48
   H2O, water + Sucrose + 0.448082 prot_standard => Glucose + D-Fructose  (chloroplast)
   Note: Evidence and GPR from Uniprot or BRENDA

2. galactosylglycerol galactohydrolase, EC 3.2.1.22
   H2O, water + 3-beta-D-Galactosyl-sn-glycerol + 0.448082 prot_standard => Glycerol + D-Galactose  (chloroplast)
   Note: Evidence and GPR from Uniprot or BRENDA

3. D-galactose 1-epimerase;, EC 5.1.3.3
   D-Galactose + 0.448082 prot_standard => alpha-D-Galactose  (chloroplast)
   Note: Unclear enzyme, but required to connect metabolism

4. ATP:alpha-D-galactose 1-phosphotransferase, EC 2.7.1.6
   Adenosine 5-triphosphate + H+, proton + alpha-D-Galactose + 0.448082 prot_standard => Adenosine 5-diphosphate + alpha-D-Galactose 1-phosphate  (chloroplast)
   Note: Evidence and GPR from Uniprot or BRENDA

5. ATP:alpha-D-galactose 1-phosphotransferase (reversible), EC 2.7.1.6
   Adenosine 5-diphosphate + alpha-D-Galactose 1-phosphate + 0.448082 prot_standard => Adenosine 5-triphosphate + H+, proton + alpha-D-Galactose  (chloroplast)
   Note: Evidence and GPR from Uniprot or BRENDA

6. UTP:alpha-D-galactose-1-phosphate uridylyltransferase (reversible), EC 2.7.7.10, 2.7.7.64
   Diphosphate, Pyrophosphate + UDP-alpha-D-galactose + H+, proton + 0.448082 prot_standard => Uridine triphosphate + alpha-D-Galactose 1-phosphate  (chloroplast)
   Note: Evidence and GPR from Uniprot or BRENDA

7. UTP:alpha-D-galactose-1-phosphate uridylyltransferase, EC 2.7.7.10, 2.7.7.64
   Uridine triphosphate + alpha-D-Galactose 1-phosphate + 0.448082 prot_standard => Diphosphate, Pyrophosphate + UDP-alpha-D-galactose + H+, proton  (chloroplast)
   Note: Evidence and GPR from Uniprot or BRENDA

8. UDP-glucose:alpha-D-galactose-1-phosphate uridylyltransferase (reversible), EC 2.7.7.12
   UDP-alpha-D-galactose + 2 H+, proton + Glucose 1-phosphate + 0.448082 prot_standard => UDP-Glucose + alpha-D-Galactose 1-phosphate  (chloroplast)
   Note: Evidence and GPR from Uniprot or BRENDA

9. UDP-glucose:alpha-D-galactose-1-phosphate uridylyltransferase, EC 2.7.7.12
   UDP-Glucose + alpha-D-Galactose 1-phosphate + 0.448082 prot_standard => UDP-alpha-D-galactose + 2 H+, proton + Glucose 1-phosphate  (chloroplast)
   Note: Evidence and GPR from Uniprot or BRENDA

10. alpha-D-Glucose 1-phosphate 1,6-phosphomutase, EC 5.4.2.2
   2 H+, proton + Glucose 1-phosphate + 0.116747 prot_G01414 => alpha-D-Glucose 6-phosphate  (chloroplast)
   Genes: ATAre_2_5G50170

11. alpha-D-Glucose 1-phosphate 1,6-phosphomutase (reversible), EC 5.4.2.2
   alpha-D-Glucose 6-phosphate + 0.0396001 prot_G01414 => 2 H+, proton + Glucose 1-phosphate  (chloroplast)
   Genes: ATAre_2_5G50170

12. D-galactose 1-epimerase; (reversible), EC 5.1.3.3
   alpha-D-Galactose + 0.448082 prot_standard => D-Galactose  (chloroplast)
   Note: Unclear enzyme, but required to connect metabolism

Subsystem: Galactose metabolism